One subsystem of ec3HP (hongzhonglu/Unified_Yeast_GEMs_Database), a genome-scale metabolic model of Saccharomyces cerevisiae S288C: 56 reactions and 45 genes.
The model file names no subsystems; reactions are grouped by the subsystem or pathway that their identifiers have in BiGG, VMH, KEGG or MetaCyc, so a group may be only a fragment of its pathway.

1. (S)-lactate:ferricytochrome-c 2-oxidoreductase (arm)
   (S)-lactate [cytoplasm] + 2 ferricytochrome c [mitochondrion] → pmet_r_0004 [cytoplasm]
   Genes: (CYC7 [YEL039C] and CYB2 [YML054C]) or (CYC1 [YJR048W] and CYB2 [YML054C])

2. acetyl-CoA synthetase nuclear (No1)
   acetate [nucleus] + ATP [nucleus] + CoA [nucleus] + 4.45157e-06 prot_P52910 [cytoplasm] → acetyl-CoA [nucleus] + AMP [nucleus] + diphosphate [nucleus]
   Genes: ACS2 [YLR153C]

3. aldehyde dehydrogenase (acetaldehyde, NADP) (No1)
   acetaldehyde + H2O + NADP(+) + 1.26263e-05 prot_P54115 → acetate + 2 H+ + NADPH  (cytoplasm)
   Genes: ALD6 [YPL061W]

4. acetyl-CoA synthetase (arm)
   acetate + ATP + CoA → pmet_r_0112  (cytoplasm)
   Genes: ACS1 [YAL054C] or ACS2 [YLR153C]

5. aldehyde dehydrogenase (acetylaldehyde, NAD) (No1)
   acetaldehyde [mitochondrion] + H2O [mitochondrion] + NAD [mitochondrion] + 7.73754e-06 prot_P46367 [cytoplasm] → acetate [mitochondrion] + 2 H+ [mitochondrion] + NADH [mitochondrion]
   Genes: ALD4 [YOR374W]

6. acetyl-CoA synthetase (No1)
   acetate [mitochondrion] + ATP [mitochondrion] + CoA [mitochondrion] + 4.45157e-06 prot_Q01574 [cytoplasm] → acetyl-CoA [mitochondrion] + AMP [mitochondrion] + diphosphate [mitochondrion]
   Genes: ACS1 [YAL054C]

7. 2-isopropylmalate synthase (No1)
   3-methyl-2-oxobutanoate [mitochondrion] + acetyl-CoA [mitochondrion] + H2O [mitochondrion] + 2.01434e-05 prot_P06208 [cytoplasm] → 2-isopropylmalate [mitochondrion] + CoA [mitochondrion] + H+ [mitochondrion]
   Genes: LEU4 [YNL104C]

8. acetyl-CoA C-acetyltransferase (No1)
   2 acetyl-CoA [mitochondrion] + 3.08642e-07 prot_P41338 [cytoplasm] → acetoacetyl-CoA [mitochondrion] + CoA [mitochondrion]
   Genes: ERG10 [YPL028W]

9. acetyl-CoA C-acetyltransferase (reversible) (No1)
   acetoacetyl-CoA [mitochondrion] + CoA [mitochondrion] + 5.55556e-11 prot_P41338 [cytoplasm] → 2 acetyl-CoA [mitochondrion]
   Genes: ERG10 [YPL028W]

10. acetyl-Coa carboxylase (No1)
   acetyl-CoA [mitochondrion] + ATP [mitochondrion] + bicarbonate [mitochondrion] + 2.35405e-05 prot_P32874 [cytoplasm] → ADP [mitochondrion] + H+ [mitochondrion] + malonyl-CoA [mitochondrion] + phosphate [mitochondrion]
   Genes: HFA1 [YMR207C]

11. acetyl-CoA hydrolase (No1)
   acetyl-CoA [mitochondrion] + H2O [mitochondrion] + 3.82614e-05 prot_P32316 [cytoplasm] → acetate [mitochondrion] + CoA [mitochondrion] + H+ [mitochondrion]
   Genes: ACH1 [YBL015W]

12. succinyl-CoA:acetate CoA transferase (No1)
   acetate [mitochondrion] + succinyl-CoA [mitochondrion] + 3.82614e-05 prot_P32316 [cytoplasm] → acetyl-CoA [mitochondrion] + succinate [mitochondrion]
   Genes: ACH1 [YBL015W]

13. succinyl-CoA:acetate CoA transferase (reversible) (No1)
   acetyl-CoA [mitochondrion] + succinate [mitochondrion] + 3.82614e-05 prot_P32316 [cytoplasm] → acetate [mitochondrion] + succinyl-CoA [mitochondrion]
   Genes: ACH1 [YBL015W]

14. aldehyde dehydrogenase (acetylaldehyde, NADP) (arm)
   acetaldehyde + H2O + NADP(+) → pmet_r_0175  (mitochondrion)
   Genes: ALD5 [YER073W] or ALD4 [YOR374W]

15. aldehyde dehydrogenase (indole-3-acetaldehyde, NAD) (No1)
   H2O [mitochondrion] + indol-3-ylacetaldehyde [mitochondrion] + NAD [mitochondrion] + 3.90851e-06 prot_P46367 [cytoplasm] → 2 H+ [mitochondrion] + indole-3-acetate [mitochondrion] + NADH [mitochondrion]
   Genes: ALD4 [YOR374W]

16. aldehyde dehydrogenase (indole-3-acetaldehyde, NADP) (No1)
   H2O + indol-3-ylacetaldehyde + NADP(+) + 1.26263e-05 prot_P54115 → 2 H+ + indole-3-acetate + NADPH  (cytoplasm)
   Genes: ALD6 [YPL061W]

17. aldehyde dehydrogenase (indole-3-acetaldehyde, NADP) (arm)
   H2O + indol-3-ylacetaldehyde + NADP(+) → pmet_r_0178  (mitochondrion)
   Genes: ALD5 [YER073W] or ALD4 [YOR374W]

18. Aminobutyraldehyde dehydrogenase (No1)
   4-aminobutanal [mitochondrion] + H2O [mitochondrion] + NAD [mitochondrion] + 3.90851e-06 prot_P46367 [cytoplasm] → gamma-aminobutyrate [mitochondrion] + 2 H+ [mitochondrion] + NADH [mitochondrion]
   Genes: ALD4 [YOR374W]

19. glycine cleavage system (No1)
   L-glycine [mitochondrion] + NAD [mitochondrion] + THF [mitochondrion] + 1.6898e-07 prot_P39726 [cytoplasm] + 1.6898e-07 prot_P48015 [cytoplasm] + 1.6898e-07 prot_P09624 [cytoplasm] + 1.6898e-07 prot_P49095 [cytoplasm] → 5,10-methylenetetrahydrofolate [mitochondrion] + ammonium [mitochondrion] + CO2 [mitochondrion] + NADH [mitochondrion]
   Genes: GCV3 [YAL044C] and GCV1 [YDR019C] and LPD1 [YFL018C] and GCV2 [YMR189W]

20. glycine-cleavage complex (lipoamide) (No1)
   H+ [mitochondrion] + L-glycine [mitochondrion] + lipoamide [mitochondrion] + 4.28009e-07 prot_P39726 [cytoplasm] + 4.28009e-07 prot_P48015 [cytoplasm] + 4.28009e-07 prot_P09624 [cytoplasm] + 4.28009e-07 prot_P49095 [cytoplasm] → CO2 [mitochondrion] + S(8)-aminomethyldihydrolipoamide [mitochondrion]
   Genes: GCV3 [YAL044C] and GCV1 [YDR019C] and LPD1 [YFL018C] and GCV2 [YMR189W]

21. glycine-cleavage system (lipoamide) (No1)
   S(8)-aminomethyldihydrolipoamide [mitochondrion] + THF [mitochondrion] + 1.6898e-07 prot_P39726 [cytoplasm] + 1.6898e-07 prot_P48015 [cytoplasm] + 1.6898e-07 prot_P09624 [cytoplasm] + 1.6898e-07 prot_P49095 [cytoplasm] → 5,10-methylenetetrahydrofolate [mitochondrion] + ammonium [mitochondrion] + dihydrolipoamide [mitochondrion]
   Genes: GCV3 [YAL044C] and GCV1 [YDR019C] and LPD1 [YFL018C] and GCV2 [YMR189W]

22. glycine-cleavage complex (lipoamide) (arm)
   dihydrolipoamide + NAD → pmet_r_0505  (mitochondrion)
   Genes: (GCV3 [YAL044C] and GCV1 [YDR019C] and LPD1 [YFL018C] and GCV2 [YMR189W]) or (KGD2 [YDR148C] and LPD1 [YFL018C] and KGD1 [YIL125W])

23. hydroxyacylglutathione hydrolase (No1)
   (R)-S-lactoylglutathione [mitochondrion] + H2O [mitochondrion] + 2.83736e-07 prot_Q12320 [cytoplasm] → (R)-lactate [mitochondrion] + glutathione [mitochondrion] + H+ [mitochondrion]
   Genes: GLO4 [YOR040W]

24. (R)-lactate:ferricytochrome-c 2-oxidoreductase (arm)
   (R)-lactate + 2 ferricytochrome c → pmet_r_0002  (mitochondrion)
   Genes: (DLD2 [YDL178W] and CYC7 [YEL039C]) or (DLD2 [YDL178W] and CYC1 [YJR048W])

25. L-lactaldehyde:NADP+ 1-oxidoreductase (arm)
   H+ + methylglyoxal + NADPH → pmet_r_0688  (cytoplasm)
   Genes: GRE3 [YHR104W] or GRE2 [YOL151W]

26. malate synthase (No1)
   acetyl-CoA [peroxisome] + glyoxylate [peroxisome] + H2O [peroxisome] + 1.44676e-05 prot_P30952 [cytoplasm] → (S)-malate [peroxisome] + CoA [peroxisome] + H+ [peroxisome]
   Genes: MLS1 [YNL117W]

27. malate dehydrogenase, peroxisomal (No1)
   (S)-malate [peroxisome] + NAD [peroxisome] + 1.54321e-05 prot_P32419 [cytoplasm] → H+ [peroxisome] + NADH [peroxisome] + oxaloacetate [peroxisome]
   Genes: MDH3 [YDL078C]

28. malate dehydrogenase, peroxisomal (reversible) (No1)
   H+ [peroxisome] + NADH [peroxisome] + oxaloacetate [peroxisome] + 3.24128e-08 prot_P32419 [cytoplasm] → (S)-malate [peroxisome] + NAD [peroxisome]
   Genes: MDH3 [YDL078C]

29. oxoglutarate dehydrogenase (lipoamide) (No1)
   2-oxoglutarate [mitochondrion] + H+ [mitochondrion] + lipoamide [mitochondrion] + 9.99201e-06 prot_P09624 [cytoplasm] + 9.99201e-06 prot_P19262 [cytoplasm] + 9.99201e-06 prot_P20967 [cytoplasm] → CO2 [mitochondrion] + S(8)-succinyldihydrolipoamide [mitochondrion]
   Genes: KGD1 [YIL125W] and KGD2 [YDR148C] and LPD1 [YFL018C]

30. oxoglutarate dehydrogenase (dihydrolipoamide S-succinyltransferase) (No1)
   CoA [mitochondrion] + S(8)-succinyldihydrolipoamide [mitochondrion] + 9.99201e-06 prot_P09624 [cytoplasm] + 9.99201e-06 prot_P19262 [cytoplasm] + 9.99201e-06 prot_P20967 [cytoplasm] → dihydrolipoamide [mitochondrion] + succinyl-CoA [mitochondrion]
   Genes: KGD1 [YIL125W] and KGD2 [YDR148C] and LPD1 [YFL018C]

31. pyruvate carboxylase (arm)
   ATP + bicarbonate + pyruvate → pmet_r_0958  (cytoplasm)
   Genes: PYC2 [YBR218C] or PYC1 [YGL062W]

32. tetrahydrofolate aminomethyltransferase (No1)
   5,10-methenyl-THF [mitochondrion] + H2O [mitochondrion] + 1.6898e-07 prot_P39726 [cytoplasm] + 1.6898e-07 prot_P48015 [cytoplasm] + 1.6898e-07 prot_P09624 [cytoplasm] + 1.6898e-07 prot_P49095 [cytoplasm] → 5-formyltetrahydrofolic acid [mitochondrion] + H+ [mitochondrion]
   Genes: GCV3 [YAL044C] and GCV1 [YDR019C] and LPD1 [YFL018C] and GCV2 [YMR189W]

33. (R)-lactate:ferricytochrome-c 2-oxidoreductase (arm)
   (R)-lactate [cytoplasm] + 2 ferricytochrome c [mitochondrion] → pmet_r_0001 [cytoplasm]
   Genes: (DLD1 [YDL174C] and CYC7 [YEL039C]) or (DLD1 [YDL174C] and CYC1 [YJR048W]) or (CYC7 [YEL039C] and DLD3 [YEL071W]) or (DLD3 [YEL071W] and CYC1 [YJR048W])

34. 2-isopropylmalate synthase (arm)
   3-methyl-2-oxobutanoate + acetyl-CoA + H2O → pmet_r_0024  (cytoplasm)
   Genes: LEU4 [YNL104C] or LEU9 [YOR108W]

35. acetyl-CoA C-acetyltransferase (No1)
   2 acetyl-CoA + 3.08642e-07 prot_P41338 → acetoacetyl-CoA + CoA  (cytoplasm)
   Genes: ERG10 [YPL028W]

36. acetyl-CoA C-acetyltransferase (reversible) (No1)
   acetoacetyl-CoA + CoA + 5.55556e-11 prot_P41338 → 2 acetyl-CoA  (cytoplasm)
   Genes: ERG10 [YPL028W]

37. acetyl-CoA carboxylase, reaction (No1)
   acetyl-CoA + ATP + bicarbonate + 6.17284e-10 prot_P48445 + 8.5022e-06 prot_Q00955 → ADP + H+ + malonyl-CoA + phosphate  (cytoplasm)
   Genes: BPL1 [YDL141W] and ACC1 [YNR016C]

38. malate synthase (arm)
   acetyl-CoA + glyoxylate + H2O → pmet_r_0716  (cytoplasm)
   Genes: DAL7 [YIR031C] or MLS1 [YNL117W]

39. fumarase (No1)
   fumarate [mitochondrion] + H2O [mitochondrion] + 2.68384e-07 prot_P08417 [cytoplasm] → (S)-malate [mitochondrion]
   Genes: FUM1 [YPL262W]

40. malate dehydrogenase (No1)
   (S)-malate [mitochondrion] + NAD [mitochondrion] + 1.45892e-06 prot_P17505 [cytoplasm] → H+ [mitochondrion] + NADH [mitochondrion] + oxaloacetate [mitochondrion]
   Genes: MDH1 [YKL085W]

41. malate dehydrogenase (reversible) (No1)
   H+ [mitochondrion] + NADH [mitochondrion] + oxaloacetate [mitochondrion] + 1.45892e-06 prot_P17505 [cytoplasm] → (S)-malate [mitochondrion] + NAD [mitochondrion]
   Genes: MDH1 [YKL085W]

42. malic enzyme (NAD) (No1)
   (S)-malate [mitochondrion] + NAD [mitochondrion] + 2.07297e-06 prot_P36013 [cytoplasm] → CO2 [mitochondrion] + NADH [mitochondrion] + pyruvate [mitochondrion]
   Genes: MAE1 [YKL029C]

43. pyruvate dehydrogenase (No1)
   CoA [mitochondrion] + NAD [mitochondrion] + pyruvate [mitochondrion] + 3.97393e-06 prot_P09624 [cytoplasm] + 3.97393e-06 prot_P32473 [cytoplasm] + 3.97393e-06 prot_P16387 [cytoplasm] + 3.97393e-06 prot_P16451 [cytoplasm] + 3.97393e-06 prot_P12695 [cytoplasm] → acetyl-CoA [mitochondrion] + CO2 [mitochondrion] + NADH [mitochondrion]
   Genes: PDB1 [YBR221C] and PDA1 [YER178W] and LPD1 [YFL018C] and PDX1 [YGR193C] and LAT1 [YNL071W]

44. malic enzyme (NADP) (No1)
   (S)-malate [mitochondrion] + NADP(+) [mitochondrion] + 2.07297e-06 prot_P36013 [cytoplasm] → CO2 [mitochondrion] + NADPH [mitochondrion] + pyruvate [mitochondrion]
   Genes: MAE1 [YKL029C]

45. fumarase (reversible) (No1)
   (S)-malate [mitochondrion] + 2.68384e-07 prot_P08417 [cytoplasm] → fumarate [mitochondrion] + H2O [mitochondrion]
   Genes: FUM1 [YPL262W]

46. fumarase, cytoplasmic (No1)
   fumarate + H2O + 2.68384e-07 prot_P08417 → (S)-malate  (cytoplasm)
   Genes: FUM1 [YPL262W]

47. malate dehydrogenase, cytoplasmic (No1)
   (S)-malate + NAD + 1.54321e-05 prot_P22133 → H+ + NADH + oxaloacetate  (cytoplasm)
   Genes: MDH2 [YOL126C]

48. phosphoenolpyruvate carboxykinase (No1)
   ATP + oxaloacetate + 4.48029e-06 prot_P10963 → ADP + CO2 + phosphoenolpyruvate  (cytoplasm)
   Genes: PCK1 [YKR097W]

49. pyruvate kinase (arm)
   ADP + H+ + phosphoenolpyruvate → pmet_r_0962  (cytoplasm)
   Genes: CDC19 [YAL038W] or PYK2 [YOR347C]

50. malate dehydrogenase, cytoplasmic (reversible) (No1)
   H+ + NADH + oxaloacetate + 3.24128e-08 prot_P22133 → (S)-malate + NAD  (cytoplasm)
   Genes: MDH2 [YOL126C]

51. fumarase, cytoplasmic (reversible) (No1)
   (S)-malate + 2.68384e-07 prot_P08417 → fumarate + H2O  (cytoplasm)
   Genes: FUM1 [YPL262W]

52. glycine-cleavage complex (lipoylprotein) (No1)
   H+ [mitochondrion] + L-glycine [mitochondrion] + lipoylprotein [mitochondrion] + 1.6898e-07 prot_P39726 [cytoplasm] + 1.6898e-07 prot_P48015 [cytoplasm] + 1.6898e-07 prot_P09624 [cytoplasm] + 1.6898e-07 prot_P49095 [cytoplasm] → CO2 [mitochondrion] + S(8)-aminomethyldihydrolipoylprotein [mitochondrion]
   Genes: GCV3 [YAL044C] and GCV1 [YDR019C] and LPD1 [YFL018C] and GCV2 [YMR189W]

53. glycine-cleavage complex (lipoylprotein) (No1)
   S(8)-aminomethyldihydrolipoylprotein [mitochondrion] + THF [mitochondrion] + 1.6898e-07 prot_P39726 [cytoplasm] + 1.6898e-07 prot_P48015 [cytoplasm] + 1.6898e-07 prot_P09624 [cytoplasm] + 1.6898e-07 prot_P49095 [cytoplasm] → 5,10-methylenetetrahydrofolate [mitochondrion] + ammonium [mitochondrion] + dihydrolipoylprotein [mitochondrion]
   Genes: GCV3 [YAL044C] and GCV1 [YDR019C] and LPD1 [YFL018C] and GCV2 [YMR189W]

54. glycine-cleavage complex (lipoylprotein) (No1)
   dihydrolipoylprotein [mitochondrion] + NAD [mitochondrion] + 1.6898e-07 prot_P39726 [cytoplasm] + 1.6898e-07 prot_P48015 [cytoplasm] + 1.6898e-07 prot_P09624 [cytoplasm] + 1.6898e-07 prot_P49095 [cytoplasm] → H+ [mitochondrion] + lipoylprotein [mitochondrion] + NADH [mitochondrion]
   Genes: GCV3 [YAL044C] and GCV1 [YDR019C] and LPD1 [YFL018C] and GCV2 [YMR189W]

55. hydroxyacylglutathione hydrolase (No1)
   (R)-S-lactoylglutathione + H2O + 2.83736e-07 prot_Q05584 → (R)-lactate + glutathione + H+  (cytoplasm)
   Genes: GLO2 [YDR272W]

56. lactoylglutathione lyase (No1)
   glutathione + methylglyoxal + 1.52625e-07 prot_P50107 → (R)-S-lactoylglutathione  (cytoplasm)
   Genes: GLO1 [YML004C]

Genes: DLD1, CYC7, CYC1, DLD3, DLD2, CYB2, LEU4, LEU9, ERG10, HFA1, BPL1, ACC1, ACH1, ACS1, ACS2, ALD6, ALD4, ALD5, FUM1, GCV3, GCV1, LPD1, GCV2, KGD2, KGD1, GLO2, GLO4, GRE3, GRE2, GLO1, MDH1, MDH2, MDH3, DAL7, MLS1, MAE1, PCK1, PYC2, PYC1, PDB1, PDA1, PDX1, LAT1, CDC19, PYK2

Subsystem: Pyruvate metabolism